BR_LR (itsamit/BovineGut): Carbon fixation in photosynthetic organisms
Organism: an organism or community that the file does not name
7 reactions and 7 genes.
The model file names no subsystems; reactions are grouped by the subsystem or pathway that their identifiers have in BiGG, VMH, KEGG or MetaCyc, so a group may be only a fragment of its pathway.

1. Sedoheptulose 1,7-bisphosphate D-glyceraldehyde-3-phosphate-lyase, EC 4.1.2.-, 4.1.2.13
   Sedoheptulose 1,7-bisphosphate <=> Glycerone-phosphate + D-Erythrose4-phosphate  (c0br)
   Genes: fig|6666666.1104739.peg.1806

2. D Fructose 6 phosphate D glyceraldehyde 3 phosphate glycolaldehyde transferase, EC 2.2.1.1
   D-fructose-6-phosphate + Glyceraldehyde3-phosphate <=> D-Xylulose5-phosphate + D-Erythrose4-phosphate  (c0br)
   Genes: fig|6666666.1104739.peg.396

3. D fructose 6 phosphate D erythrose 4 phosphate lyase adding phosphate acetyl phosphate forming, EC 4.1.2.22
   Phosphate + D-fructose-6-phosphate => H2O + Acetylphosphate + D-Erythrose4-phosphate  (c0br)
   Genes: fig|6666666.1104739.peg.157

4. Sedoheptulose 1,7-bisphosphate D-glyceraldehyde-3-phosphate-lyase, EC 4.1.2.-, 4.1.2.13
   Sedoheptulose 1,7-bisphosphate <=> Glycerone-phosphate + D-Erythrose4-phosphate  (c0lr)
   Genes: fig|6666666.1104740.peg.971

5. D Fructose 6 phosphate D glyceraldehyde 3 phosphate glycolaldehyde transferase, EC 2.2.1.1
   D-fructose-6-phosphate + Glyceraldehyde3-phosphate <=> D-Xylulose5-phosphate + D-Erythrose4-phosphate  (c0lr)
   Genes: fig|6666666.1104740.peg.1201

6. Sedoheptulose 1,7-bisphosphate 1-phosphohydrolase, EC 3.1.3.11, 3.1.3.37
   H2O + Sedoheptulose 1,7-bisphosphate => Sedoheptulose7-phosphate + Phosphate  (c0lr)
   Genes: fig|6666666.1104740.peg.2008

7. D fructose 6 phosphate D erythrose 4 phosphate lyase adding phosphate acetyl phosphate forming, EC 4.1.2.22
   Phosphate + D-fructose-6-phosphate => H2O + Acetylphosphate + D-Erythrose4-phosphate  (c0lr)
   Genes: fig|6666666.1104740.peg.1553 Closed in the default model.

Genes: fig|6666666.1104739.peg.1806, fig|6666666.1104739.peg.157, fig|6666666.1104739.peg.396, fig|6666666.1104740.peg.971, fig|6666666.1104740.peg.2008, fig|6666666.1104740.peg.1553, fig|6666666.1104740.peg.1201